Phenylalanine metabolism in Eggerthella lenta DSM 2243
Subsystem of 479437.5 (emmamglass/PATHGENN), a genome-scale metabolic model of Eggerthella lenta DSM 2243. It holds 13 reactions and 38 genes.
The model file names no subsystems; reactions are grouped by the subsystem or pathway that their identifiers have in BiGG, VMH, KEGG or MetaCyc, so a group may be only a fragment of its pathway.
Identifiers like tna:CTN_1319 are KEGG genes, often of other species, which seem to stand in for this genome's matching genes.

- L-Glutamate + Phenylpyruvate <=> 2-Oxoglutarate + L-Phenylalanine in the cytosol. Phenylalanine Transaminase (EC 2.6.1.1, 2.6.1.5, 2.6.1.57), encoded by tna:CTN_1319 or ele:Elen_0186 or ele:Elen_1080.
- (3S)-3-Hydroxyadipyl-CoA <=> 5-Carboxy-2-pentenoyl-CoA + H2O in the cytosol. 2,3-Dehydroadipyl-Coa Hydratase (EC 4.2.1.17), encoded by mphl:MPHLCCUG_01533 or aoi:AORI_2198.
- (5Z)-7-carboxy-3-oxohept-5-enoyl-CoA + CoA <=> Acetyl-CoA + 5-Carboxy-2-pentenoyl-CoA in the cytosol. 3-oxo-5,6-dehydrosuberyl-CoA thiolase (EC 2.3.1.16), encoded by eyy:EGYY_03180.
- NADH + H+ + (E)-Cinnamate <=> Phenylpropanoate + NAD in the cytosol. Phenylpropanoate:NAD+ delta2-oxidoreductase (EC 1.3.1.31), encoded by doe:DENOEST_0777 or twi:Thewi_0323 or tep:TepRe1_1798.
- NADH + O2 + H+ + Phenylpropanoate => cis-3-(3-carboxyethyl)-3,5-cyclohexadiene-1,2-diol + NAD in the cytosol. 3-phenylpropanoate,NADH:oxygen oxidoreductase (2,3-hydroxylating) (EC 1.14.12.19), encoded by tro:trd_A0838.
- 2-Phenylacetamide + H2O + H+ <=> NH3 + PACT in the cytosol. 2-phenylacetamide amidohydrolase (EC 3.5.1.4), encoded by ele:Elen_2995 or lagg:B0E33_10030 or ele:Elen_2928 or ele:Elen_0762.
- PACT + ATP + CoA => Phenylacetyl-CoA + PPi + AMP + 2 H+ in the cytosol. Phenylacetate-Coa Ligase (EC 6.2.1.30), encoded by dalk:DSCA_28400 or ele:Elen_0409 or dwd:DSCW_47150 or ele:Elen_1578 or ele:Elen_1585 or dov:DSCO28_35770 or ele:Elen_0060.
- 2 Chinone + H2O + Phenylacetyl-CoA <=> Phenylglyoxylyl-CoA + 2 Quinol in the cytosol. phenylacetyl-CoA:quinone oxidoreductase (EC 1.17.5.1), encoded by azi:AzCIB_2844 or aza:AZKH_2903 or rpd:RPD_1508 or azd:CDA09_15505 or tak:Tharo_0097 or azi:AzCIB_2846 or eba:ebA5393 or shd:SUTH_01623 or azo:azo1946 or tak:Tharo_1296 or tcl:Tchl_0105 or doe:DENOEST_1290 or tcl:Tchl_0103.
- H2O + Phenylglyoxylyl-CoA => Benzoylformate + CoA + H+ in the cytosol. phenylglyoxylyl-CoA hydrolase (EC 3.1.2.25), encoded by azi:AzCIB_2844 or aza:AZKH_2903 or rpd:RPD_1508 or azd:CDA09_15505 or tak:Tharo_0097 or azi:AzCIB_2846 or eba:ebA5393 or shd:SUTH_01623 or azo:azo1946 or tak:Tharo_1296 or tcl:Tchl_0105 or doe:DENOEST_1290 or tcl:Tchl_0103.
- H2O + Phenylacetyl-CoA => 2-phenylacetate + CoA + H+ in the cytosol. R09840 (EC 3.1.2.-), encoded by des:DSOUD_0525 or ele:Elen_1299 or dgi:Desgi_3337.
- NADH + O2 + H+ + (E)-Cinnamate => cis-3-(3-Carboxyethenyl)-3,5-cyclohexadiene-1,2-diol + NAD in the cytosol. trans-Cinnamate,NADH:oxygen oxidoreductase (2,3-hydroxylating) (EC 1.14.12.19), encoded by tro:trd_A0838.
- 2-Oxepin-2(3H)-ylideneacetyl-CoA => 2-(1,2-Epoxy-1,2-dihydrophenyl)acetyl-CoA in the cytosol. 2-(1,2-Epoxy-1,2-Dihydrophenyl)Acetyl-Coa Isomerase (EC 5.3.3.18), encoded by eyy:EGYY_03180.
- Hippurate + H2O <=> Glycine + Benzoate in the cytosol. N-Benzoylglycine amidohydrolase (EC 3.5.1.32), encoded by ptx:ABW99_12505.